One subsystem of BP (cumbof/muODE), a genome-scale metabolic model of an organism or community that the file does not name: 8 reactions and 4 genes.

1. D-glucose-6-phosphate aldose-ketose-isomerase, EC 5.3.1.9
   D-glucose-6-phosphate <=> D-fructose-6-phosphate  (cytosol)
   Genes: ABXX02000001_1_379
   KEGG R00771; MetaNetX MNXR106678

2. beta-D-Glucose 6-phosphate ketol-isomerase, EC 5.3.1.9
   beta-D-Glucose 6-phosphate <=> D-fructose-6-phosphate  (cytosol)
   Genes: ABXX02000001_1_379

3. D-glucose-6-phosphate:NADP+ 1-oxidoreductase, EC 1.1.1.49
   NADP + D-glucose-6-phosphate <=> H+ + NADPH + 6-phospho-D-glucono-1-5-lactone  (cytosol)
   Genes: ABXX02000003_1_24
   KEGG R00835; MetaNetX MNXR99907

4. beta-D-Glucose-6-phosphate:NADP+ 1-oxoreductase, EC 1.1.1.49
   NADP + beta-D-Glucose 6-phosphate <=> H+ + NADPH + 6-phospho-D-glucono-1-5-lactone  (cytosol)
   Genes: ABXX02000003_1_24
   KEGG R02736; MetaNetX MNXR99903

5. D-glucose-6-phosphate:NADP+ 1-oxidoreductase, EC 1.1.1.49
   NADP + 6-O-phosphonato-alpha-D-glucopyranose <=> H+ + NADPH + 6-phospho-D-glucono-1-5-lactone  (cytosol)
   Genes: ABXX02000003_1_24

6. alpha-D-Glucose 6-phosphate ketol-isomerase, EC 5.3.1.9
   D-glucose-6-phosphate <=> beta-D-Glucose 6-phosphate  (cytosol)
   Genes: ABXX02000001_1_379

7. rxn11040, EC 1.1.1.44
   NAD + 6-Phospho-D-gluconate => CO2 + NADH + D-Ribulose5-phosphate  (cytosol)
   Genes: ABXX02000001_1_415 or ABXX02000003_1_21
   KEGG R10221; MetaNetX MNXR113581

8. alpha-D-Glucose 6-phosphate ketol-isomerase, EC 5.3.1.9
   6-O-phosphonato-alpha-D-glucopyranose <=> 6-O-phosphonato-beta-D-fructofuranose  (cytosol)
   Genes: ABXX02000001_1_379

Genes: ABXX02000001_1_379, ABXX02000003_1_24, ABXX02000001_1_415, ABXX02000003_1_21

Subsystem: formaldehyde oxidation I